One subsystem of 89014.75 (emmamglass/ProbioticsAndWomensHealth), a genome-scale metabolic model of Blautia luti: 26 reactions and 30 genes.
The model file names no subsystems; reactions are grouped by the subsystem or pathway that their identifiers have in BiGG, VMH, KEGG or MetaCyc, so a group may be only a fragment of its pathway.
Identifiers like blab:EYS05_02655 are KEGG genes, often of other species, which seem to stand in for this genome's matching genes.

1. 1-pyrroline-5-carboxylate reductase, EC 1.5.1.2
   NADP + L-Proline <-> NADPH + 1-Pyrroline-5-carboxylate + 2 H+  (cytosol)
   Genes: blab:EYS05_02655 or fpla:A4U99_07255

2. 1-pyrroline-5-carboxylate reductase, EC 1.5.1.2
   NAD + L-Proline <-> NADH + 2 H+ + 1-Pyrroline-5-carboxylate  (cytosol)
   Genes: blab:EYS05_02655 or fpla:A4U99_07255

3. HPROa, EC 1.5.1.2
   trans-4-Hydroxy-L-proline + NAD <-> 3-Hydroxy-L-1-pyrroline-5-carboxylate + NADH + 2 H+  (cytosol)
   Genes: blab:EYS05_02655 or fpla:A4U99_07255

4. L-hydroxyproline dehydrogenase (NADP), EC 1.5.1.2
   NADP + trans-4-Hydroxy-L-proline <-> NADPH + 2 H+ + 3-Hydroxy-L-1-pyrroline-5-carboxylate  (cytosol)
   Genes: blab:EYS05_02655 or fpla:A4U99_07255

5. carbamoyl-phosphate:N2-acetyl-L-ornithine carbamoyltransferase, EC 2.1.3.9
   N-Acetylornithine + Carbamoylphosphate -> N-Acetyl-L-citrulline + Phosphate + H+  (cytosol)
   Genes: bpj:B2904_orf2101

6. L-erythro-4-Hydroxyglutamate:2-oxoglutarate aminotransferase, EC 2.6.1.1, 2.6.1.23
   (2S,4R)-2-amino-4-hydroxypentanedioate + 2-Oxoglutarate <-> (2R)-2-hydroxy-4-oxopentanedioate + L-Glutamate  (cytosol)
   Genes: blab:EYS05_08500

7. Amino-Acid N-Acetyltransferase, EC 2.3.1.1
   Acetyl-CoA + L-Glutamate -> N-Acetyl-L-glutamate + CoA + H+  (cytosol)
   Genes: ade:Adeh_1022 or pami:JCM7686_0556 or blab:EYS05_03955 or rob:CK5_33240 or dsy:DSY1415 or acp:A2cp1_1084

8. ACETYLGLUTKIN-RXN, EC 2.7.2.8
   ATP + N-Acetyl-L-glutamate <-> ADP + n-acetylglutamyl-phosphate  (cytosol)
   Genes: rob:CK5_33250

9. N-Acetyl-G-Glutamyl-Phosphate Reductase, Irreversible, Mitochondrial, EC 1.2.1.38
   n-acetylglutamyl-phosphate + NADPH + H+ <-> 2-Acetamido-5-oxopentanoate + NADP + Phosphate  (cytosol)
   Genes: rob:CK5_33230

10. 2-N-acetyl-L-ornithine:2-oxoglutarate 5-aminotransferase, EC 2.6.1.11
   2-Oxoglutarate + N-Acetylornithine <-> L-Glutamate + 2-Acetamido-5-oxopentanoate  (cytosol)
   Genes: rum:CK1_21260

11. 2-N-acetyl-L-ornithine:L-glutamate N-acetyltransferase, EC 2.3.1.35
   L-Glutamate + N-Acetylornithine <-> Ornithine + N-Acetyl-L-glutamate  (cytosol)
   Genes: rob:CK5_33240

12. Carbamoyl-phosphate:L-ornithine carbamoyltransferase, EC 2.1.3.3
   Ornithine + Carbamoylphosphate -> Citrulline + Phosphate + H+  (cytosol)
   Genes: csci:HDCHBGLK_00892 or rob:CK5_35070

13. Ornithine Decarboxylase, EC 4.1.1.17
   Ornithine + H+ -> CO2 + Putrescine  (cytosol)
   Genes: nsh:GXM_10276

14. Acetyl-Coa:Putrescine N-Acetyltransferase, EC 2.3.1.57
   Acetyl-CoA + Putrescine -> N-Acetylputrescine + CoA + H+  (cytosol)
   Genes: bhu:bhn_I0433

15. ATP-L-glutamate 5-phosphotransferase, EC 2.7.2.11
   ATP + L-Glutamate <-> ADP + L-Glutamyl 5-phosphate  (cytosol)
   Genes: rob:CK5_27800

16. Glutamate-5-Semialdehyde Dehydrogenase, Glyoxysome, EC 1.2.1.41
   L-Glutamyl 5-phosphate + NADPH + H+ -> L-Glutamate5-semialdehyde + NADP + Phosphate  (cytosol)
   Genes: blab:EYS05_14925

17. 4-Guanidinobutanamide amidohydrolase, EC 3.5.1.4
   4-Guanidinobutanamide + H2O -> 4-Guanidinobutanoate + NH3  (cytosol)
   Genes: lagg:B0E33_10030 or vei:Veis_0353

18. ARGDC, EC 4.1.1.19
   L-Arginine + H+ <-> CO2 + Agmatine  (cytosol)
   Genes: rob:CK5_13990 or rum:CK1_28520

19. Agmatinase, EC 3.5.3.11
   Agmatine + H2O -> Putrescine + Urea  (cytosol)
   Genes: chy:CHY_0471 or rto:RTO_08370

20. Urea:carbon-dioxide ligase (ADP-forming), EC 6.3.4.6
   ATP + Urea + H2CO3 <-> Allophanate + ADP + Phosphate + H+  (cytosol)
   Genes: haa:A5892_09555

21. Urea-1-carboxylate amidohydrolase, EC 3.5.1.54
   Allophanate + H2O + 3 H+ -> 2 CO2 + 2 NH3  (cytosol)
   Genes: ndp:E2C04_14660 or rru:Rru_A1505

22. N4-Acetylaminobutanal:NAD+ oxidoreductase, EC 1.2.1.3
   N4-Acetylaminobutanal + H2O + NAD <-> 4-Acetamidobutanoate + NADH + 2 H+  (cytosol)
   Genes: rum:CK1_37570

23. 4-Aminobutyraldehyde:NAD+ oxidoreductase, EC 1.2.1.3
   4-Aminobutanal + H2O + NADP <-> GABA + NADPH + 2 H+  (cytosol)
   Genes: rum:CK1_37570

24. 1-pyrroline dehydrogenase, EC 1.2.1.-, 1.2.1.19, 1.2.1.3
   H2O + NAD + 4-Aminobutanal <-> NADH + 2 H+ + GABA  (cytosol)
   Genes: rum:CK1_37570

25. carboxyspermidine carboxy-lyase (spermidine-forming), EC 4.1.1.-, 4.1.1.96
   (2S)-2-amino-5-[(3-aminopropyl)amino]pentanoate + H+ -> CO2 + Spermidine  (cytosol)
   Genes: rob:CK5_14030

26. carboxynorspermidine carboxy-lyase (norspermidine-forming), EC 4.1.1.-, 4.1.1.96
   (2S)-2-amino-4-[(3-aminopropyl)amino]butanoate + H+ -> Bis(3-aminopropyl)amine + CO2  (cytosol)
   Genes: rob:CK5_14030

Genes: ade:Adeh_1022, pami:JCM7686_0556, blab:EYS05_03955, rob:CK5_33240, dsy:DSY1415, acp:A2cp1_1084, blab:EYS05_02655, fpla:A4U99_07255, csci:HDCHBGLK_00892, rob:CK5_35070, haa:A5892_09555, chy:CHY_0471, rto:RTO_08370, bpj:B2904_orf2101, blab:EYS05_14925, rob:CK5_33230, blab:EYS05_08500, lagg:B0E33_10030, vei:Veis_0353, rob:CK5_13990, rum:CK1_28520, rum:CK1_21260, rum:CK1_37570, rob:CK5_33250, bhu:bhn_I0433, rob:CK5_14030, rob:CK5_27800, nsh:GXM_10276, ndp:E2C04_14660, rru:Rru_A1505

Subsystem: Arginine and proline metabolism